Peptidoglycan biosynthesis in Clostridium botulinum (strain Alaska E43 / Type E3)
Subsystem of Path2Models BMID000000141657, a genome-scale metabolic model of Clostridium botulinum (strain Alaska E43 / Type E3). It holds 15 reactions and 23 genes.
The model assigns no subsystems; reactions are grouped by the KEGG pathway of their KEGG reaction, so a group may be only a fragment of its pathway. Arrows are two-way because the pipeline did not curate directions.

reaction | equation | compartment | EC | gene rule | PMID
MNXR5251_i: UDP-N-acetylmuramoyl-L-alanyl-D-glutamyl-meso-2,6-diaminoheptanedioate:D-alanyl-D-alanine ligase(ADP-forming) | H(+) + UDP-N-acetylmuramoyl-L-alanyl-D-glutamyl-6-carboxy-L-lysyl-D-alanyl-D-alanine + ADP + phosphate ⇌ UDP-N-acetylmuramoyl-L-alanyl-D-gamma-glutamyl-meso-2,6-diaminoheptanedioate(4-) + ATP + D-alanyl-D-alanine | intracellular | 6.3.2.10, 6.3.2.15 | CLH_2209 or MetaCyc_GHKO_2201_MONOMER | -
MNXR614_i: D-alanine:D-alanine ligase (ADP-forming) | H(+) + D-alanyl-D-alanine + ADP + phosphate ⇌ 2 D-alanine zwitterion + ATP | intracellular | 6.3.2.4 | CLH_2823 or MetaCyc_GHKO_2814_MONOMER | -
MNXR56012_i: UDP-N-acetylmuramoyl-L-alanyl-D-glutamyl-L-lysine:alanyl-D-alanine ligase (ADP-forming) | H(+) + ADP + UDP-N-acetyl-alpha-D-muramoyl-L-alanyl-gamma-D-glutamyl-L-lysyl-D-alanyl-D-alanine + phosphate ⇌ ATP + D-alanyl-D-alanine + UDP-N-acetylmuramoyl-L-alanyl-D-gamma-glutamyl-L-lysine(3-) | intracellular | 6.3.2.10 | CLH_2209 | -
MNXR55972_i: UDP-N-acetylmuramoyl-L-alanyl-D-glutamate:L-lysine gamma-ligase (ADP-forming) | H(+) + ADP + UDP-N-acetylmuramoyl-L-alanyl-D-gamma-glutamyl-L-lysine(3-) + phosphate ⇌ ATP + L-lysinium(1+) + UDP-N-acetylmuramoyl-L-alanyl-D-glutamate(4-) | intracellular | 6.3.2.7 | MetaCyc_GHKO_2202_MONOMER | -
MNXR5186_i: UDP-N-acetylmuramoyl-L-alanyl-D-glutamate:(L)-meso-2,6-diaminoheptanedioate gamma-ligase (ADP-forming) | H(+) + UDP-N-acetylmuramoyl-L-alanyl-D-gamma-glutamyl-meso-2,6-diaminoheptanedioate(4-) + ADP + phosphate ⇌ ATP + meso-2,6-diaminopimelic acid dizwitterion + UDP-N-acetylmuramoyl-L-alanyl-D-glutamate(4-) | intracellular | 6.3.2.13 | CLH_2210 or MetaCyc_GHKO_2202_MONOMER | -
MNXR5205_i: UDP-N-acetylmuramoyl-L-alanine:D-glutamate ligase(ADP-forming) | H(+) + ADP + phosphate + UDP-N-acetylmuramoyl-L-alanyl-D-glutamate(4-) ⇌ UDP-N-acetylmuramoyl-L-alaninate(3-) + ATP + D-glutamate | intracellular | 6.3.2.9 | CLH_0181 or MetaCyc_GHKO_180_MONOMER | -
MNXR55986_i: UDP-N-acetylmuramate:L-alanine ligase (ADP-forming) | H(+) + UDP-N-acetylmuramoyl-L-alaninate(3-) + ADP + phosphate ⇌ ATP + L-alanine zwitterion + UDP-N-acetyl-alpha-D-muramate | intracellular | 6.3.2.8 | CLH_0137 or MetaCyc_GHKO_136_MONOMER | -
MNXR56251_i: UDP-N-acetylmuramate:NADP+ oxidoreductase | H(+) + NADH(2-) + UDP-N-acetyl-3-O-(1-carboxylatovinyl)-alpha-D-glucosamine ⇌ UDP-N-acetyl-alpha-D-muramate + NAD(+) | intracellular | 1.1.1.158 | CLH_3093 | -
MNXR55988_i: UDP-N-acetylmuramate:NADP+ oxidoreductase | H(+) + UDP-N-acetyl-3-O-(1-carboxylatovinyl)-alpha-D-glucosamine + NADPH ⇌ NADP(+) + UDP-N-acetyl-alpha-D-muramate | intracellular | 1.1.1.158 | CLH_3093 or MetaCyc_GHKO_3084_MONOMER | -
MNXR56541_i: undecaprenyl-diphosphate phosphohydrolase | H2O + Undecaprenyl diphosphate ⇌ H(+) + ditrans,octacis-undecaprenyl phosphate + phosphate | intracellular | 3.6.1.27 | CLH_2348 or MetaCyc_GHKO_2340_MONOMER | -
MNXR59903_i: UDPMurAc(oyl-L-Ala-D-gamma-Glu-L-Lys-D-Ala-D-Ala):undecaprenyl-phosphate phospho-N-acetylmuramoyl-pentapeptide-transferase | undecaprenyldiphosphonato-N-acetylmuramoyl-L-alanyl-D-gamma-glutamyl-L-lysyl-D-alanyl-D-alanine + UMP(2-) ⇌ UDP-N-acetyl-alpha-D-muramoyl-L-alanyl-gamma-D-glutamyl-L-lysyl-D-alanyl-D-alanine + ditrans,octacis-undecaprenyl phosphate | intracellular | 2.7.8.13 | CLH_2208 | -
MNXR36199_i: UDP-N-acetylmuramoyl-L-alanyl-gamma-D-glutamyl-meso-2,6-diaminopimeloyl-D-alanyl-D-alanine:undecaprenyl-phosphate phospho-N-acetylmuramoyl-pentapeptide-transferase | UDP-N-acetylmuramoyl-L-alanyl-D-glutamyl-6-carboxy-L-lysyl-D-alanyl-D-alanine + ditrans,octacis-undecaprenyl phosphate ⇌ N-acetylmuramoyl-L-alanyl-D-glutamyl-meso-2,6-diaminopimelyl-D-alanyl-D-alanine-diphosphoundecaprenol + UMP(2-) | intracellular | 2.7.8.13 | CLH_2208 or MetaCyc_GHKO_2200_MONOMER | -
MNXR55985_i: UDP-N-acetyl-D-glucosamine:undecaprenyl-diphospho-N-acetylmuramoyl-L-alanyl-gamma-D-glutamyl-meso-2,6-diaminopimeloyl-D-alanyl-D-alanine 4-beta-N-acetylglucosaminlytransferase | H(+) + N-acetylmuramoyl-L-alanyl-D-glutamyl-meso-2,6-diaminopimelyl-D-alanyl-D-alanine-diphosphoundecaprenyl-N-acetylglucosamine + UDP ⇌ N-acetylmuramoyl-L-alanyl-D-glutamyl-meso-2,6-diaminopimelyl-D-alanyl-D-alanine-diphosphoundecaprenol + UDP-N-acetyl-alpha-D-glucosamine(2-) | intracellular | 2.4.1.227 | CLH_0754 or MetaCyc_GHKO_1874_MONOMER or MetaCyc_GHKO_749_MONOMER | -
MNXR55980_i: Phosphoenolpyruvate:UDP-N-acetyl-D-glucosamine 1-carboxyvinyl-transferase | UDP-N-acetyl-alpha-D-glucosamine(2-) + phosphoenolpyruvate ⇌ UDP-N-acetyl-3-O-(1-carboxylatovinyl)-alpha-D-glucosamine + phosphate | intracellular | 2.5.1.7 | CLH_0493 or CLH_3346 or MetaCyc_GHKO_490_MONOMER or MetaCyc_GHKO_3328_MONOMER | -
MNXR55984_i: UDP-N-acetyl-D-glucosamine:N-acetyl-alpha-D-muramyl(oyl-L-Ala-gamma-D-Glu-L-Lys-D-Ala-D-Ala)-diphosphoundecaprenol 4-beta-N-acetylglucosaminlytransferase | H(+) + undecaprenyldiphosphonato-N-acetyl-(N-acetylglucosaminyl)muramoyl-L-alanyl-gamma-D-glutamyl-L-lysyl-D-alanyl-D-alanine + UDP ⇌ undecaprenyldiphosphonato-N-acetylmuramoyl-L-alanyl-D-gamma-glutamyl-L-lysyl-D-alanyl-D-alanine + UDP-N-acetyl-alpha-D-glucosamine(2-) | intracellular | 2.4.1.227 | CLH_0754 or MetaCyc_GHKO_749_MONOMER | -

Genes: CLH_2209, MetaCyc_GHKO_2201_MONOMER, CLH_2210, MetaCyc_GHKO_2202_MONOMER, CLH_0137, MetaCyc_GHKO_136_MONOMER, CLH_0181, MetaCyc_GHKO_180_MONOMER, CLH_2823, MetaCyc_GHKO_2814_MONOMER, CLH_0493, CLH_3346, MetaCyc_GHKO_490_MONOMER, MetaCyc_GHKO_3328_MONOMER, CLH_3093, MetaCyc_GHKO_3084_MONOMER, CLH_2348, MetaCyc_GHKO_2340_MONOMER, CLH_0754, MetaCyc_GHKO_749_MONOMER, CLH_2208, MetaCyc_GHKO_2200_MONOMER, MetaCyc_GHKO_1874_MONOMER